glycolate and glyoxylate degradation I in an organism or community that the file does not name
Subsystem of LF82 (PaulineGHG/aucomana), a genome-scale metabolic model of an organism or community that the file does not name. It holds 4 reactions and 12 genes.

- D-glycerate + ATP => H+ + 2-phospho-D-glycerate + ADP in the cytosol. glycerate kinase 1, encoded by (LF82_0889) or (LF82_0804) or (LF82_729).
- an oxidized unknown electron carrier + glycolate => a reduced unknown two electron carrier + glyoxylate in the cytosol. glycolate oxidase, encoded by (LF82_0833) or (LF82_0832) or (LF82_0831).
- H+ + 2 glyoxylate => CO2 + tartronate semialdehyde in the cytosol. glyoxylate carboligase, encoded by (LF82_0816 and LF82_732) or (LF82_2254).
- D-glycerate + NAD+ <=> H+ + tartronate semialdehyde + NADH in the cytosol. 2-hydroxy-3-oxopropionate reductase, encoded by (LF82_0807) or (LF82_0890) or (LF82_730 and LF82_0890).